Lipid Metabolism in an organism or community that the file does not name
Subsystem of SRR9220113.asm1 (Gibbons-Lab/2021_microbiome_course_data), a genome-scale metabolic model of an organism or community that the file does not name. It holds 8 reactions and 7 genes.
The model file names no subsystems; reactions are grouped by the subsystem or pathway that their identifiers have in BiGG, VMH, KEGG or MetaCyc, so a group may be only a fragment of its pathway.

1. Alkaline phosphatase (ALKP_1)
   Dihydroxyacetone phosphate + H2O → Dihydroxyacetone + Phosphate  (cytosol)
   Genes: k141_282_35

2. Glycerate kinase (GLYCK_1)
   ATP + (R)-Glycerate → 3-Phospho-D-glycerate + ADP + H+  (cytosol)
   Genes: k141_250_26 or k141_284_1

3. Glycerophosphodiester phosphodiesterase (Glycerophosphocholine) (GPDDA1_1)
   Sn-Glycero-3-phosphocholine + H2O → Choline + Glycerol 3-phosphate + H+  (extracellular space)
   Genes: k141_144_53 or k141_91_107

4. Glycerophosphodiester phosphodiesterase (Glycerophosphoethanolamine) (GPDDA2_1)
   Glycerophosphoglycerol + H2O → Glycerol 3-phosphate + Glycerol + H+  (extracellular space)
   Genes: k141_144_53 or k141_91_107

5. Glycerophosphodiester phosphodiesterase (Glycerophosphoserine) (GPDDA3_1)
   Glycerophosphoserine + H2O → Glycerol 3-phosphate + H+ + L-Serine  (extracellular space)
   Genes: k141_144_53 or k141_91_107

6. Glycerophosphodiester phosphodiesterase (Glycerophosphoglycerol) (GPDDA4_1)
   Glycerophosphoglycerol [extracellular space] + H2O [cytosol] → Glycerol 3-phosphate [cytosol] + Glycerol [cytosol] + H+ [cytosol]
   Genes: k141_144_53 or k141_91_107

7. Glycerol kinase (reversible) (GLYK1)
   ATP + Glycerol → ADP + Glycerol 3-phosphate + H+  (cytosol)
   Genes: k141_6_28

8. NAD diphosphatase, peroxisomal (NADDPp_1)
   H2O + NAD+ ⇌ AMP + NMN + 2 H+  (cytosol)
   Genes: k141_320_9

Genes: k141_282_35, k141_250_26, k141_284_1, k141_6_28, k141_144_53, k141_91_107, k141_320_9